Cardiolipin Biosynthesis CL(18:1(9Z)/22:5(7Z,10Z,13Z,16Z,19Z)/18:1(9Z)/20:3(11Z,14Z,17Z)) (SMP0216138)

Organism: Homo sapiens
Category: Metabolite Pathway / Metabolic

Description:
Cardiolipin (CL) is an important component of the inner mitochondrial membrane where it constitutes about 20% of the total lipid composition. It is essential for the optimal function of numerous enzymes that are involved in mitochondrial energy metabolism (Wikipedia). Cardiolipin biosynthesis occurs mainly in the mitochondria, but there also exists an alternative synthesis route for CDP-diacylglycerol that takes place in the endoplasmic reticulum. This second route may supplement this pathway. All membrane-localized enzymes are coloured dark green in the image. First, dihydroxyacetone phosphate (or glycerone phosphate) from glycolysis is used by the cytosolic enzyme glycerol-3-phosphate dehydrogenase [NAD(+)] to synthesize sn-glycerol 3-phosphate. Second, the mitochondrial outer membrane enzyme glycerol-3-phosphate acyltransferase esterifies an acyl-group to the sn-1 position of sn-glycerol 3-phosphate to form 1-acyl-sn-glycerol 3-phosphate (lysophosphatidic acid or LPA). Third, the enzyme 1-acyl-sn-glycerol-3-phosphate acyltransferase converts LPA into phosphatidic acid (PA or 1,2-diacyl-sn-glycerol 3-phosphate) by esterifying an acyl-group to the sn-2 position of the glycerol backbone. PA is then transferred to the inner mitochondrial membrane to continue cardiolipin synthesis. Fourth, magnesium-dependent phosphatidate cytidylyltransferase catalyzes the conversion of PA into CDP-diacylglycerol. Fifth, CDP-diacylglycerol--glycerol-3-phosphate 3-phosphatidyltransferase synthesizes phosphatidylglycerophosphate (PGP). Sixth, phosphatidylglycerophosphatase and protein-tyrosine phosphatase dephosphorylates PGP to form phosphatidylglycerol (PG). Last, cardiolipin synthase catalyzes the synthesis of cardiolipin by transferring a phosphatidyl group from a second CDP-diacylglycerol to PG. It requires a divalent metal cation cofactor.

Reactions among these elements:
1. Dihydroxyacetone phosphate + NADH => Glycerol 3-phosphate + NAD; enzyme: Glycerol-3-phosphate dehydrogenase [NAD(+)], cytoplasmic (GPD1)
2. Oleoyl-CoA + Glycerol 3-phosphate => Coenzyme A + LysoPA(18:1(9Z)/0:0); enzyme: Glycerol-3-phosphate acyltransferase (GPAM), glycerol-3-phosphate acyltransferase
3. LysoPA(18:1(9Z)/0:0) + Clupanodonoyl-CoA => PA(18:1(9Z)/22:5(7Z,10Z,13Z,16Z,19Z)) + Coenzyme A; enzyme: 1-Acyl-sn-glycerol-3-phosphate acyltransferase epsilon (AGPAT5)
4. Cytidine triphosphate + PA(18:1(9Z)/22:5(7Z,10Z,13Z,16Z,19Z)) => Pyrophosphate + CDP-DG(18:1(9Z)/22:5(7Z,10Z,13Z,16Z,19Z)); enzyme: Phosphatidate cytidylyltransferase 2 (CDS2)
5. CDP-DG(18:1(9Z)/22:5(7Z,10Z,13Z,16Z,19Z)) + Glycerol 3-phosphate => PGP(18:1(9Z)/22:5(7Z,10Z,13Z,16Z,19Z)) + Cytidine monophosphate; enzyme: CDP-diacylglycerol--glycerol-3-phosphate 3-phosphatidyltransferase, mitochondrial (PGS1)

Proteins:
Glycerol-3-phosphate dehydrogenase [NAD(+)], cytoplasmic (GPD1, P21695); 1-Acyl-sn-glycerol-3-phosphate acyltransferase epsilon (AGPAT5, Q9NUQ2); Phosphatidate cytidylyltransferase 2 (CDS2, O95674); CDP-diacylglycerol--glycerol-3-phosphate 3-phosphatidyltransferase, mitochondrial (PGS1, Q32NB8); Phosphatidylglycerophosphatase and protein-tyrosine phosphatase 1 (PTPMT1, Q8WUK0); Cardiolipin synthase (CRLS1, Q9UJA2); Glycerol-3-phosphate acyltransferase

Genes in the diagram:
GPAM

Metabolites:
CDP-DG(18:1(9Z)/22:5(7Z,10Z,13Z,16Z,19Z)); Clupanodonoyl-CoA; Coenzyme A; Cytidine monophosphate; Cytidine triphosphate; Dihydroxyacetone phosphate; Glycerol 3-phosphate; Hydrogen Ion; LysoPA(18:1(9Z)/0:0); NAD; NADH; Oleoyl-CoA; PA(18:1(9Z)/22:5(7Z,10Z,13Z,16Z,19Z)); PG(16:0/16:0); PGP(18:1(9Z)/22:5(7Z,10Z,13Z,16Z,19Z)); Phosphate; Pyrophosphate; Water

References:
PMID 16678169, PMID 21173190, PMID 22409430, PMID 18238778, PMID 16460752, PMID 24549054, PMID 7772607, PMID 14702039, PMID 17974005